OptFlux repository model iLB1027_lipid: Nitrogen metabolism
Organism: an organism that the file does not name
6 reactions and 7 genes.
The model file names no subsystems; reactions are grouped by the subsystem or pathway that their identifiers have in BiGG, VMH, KEGG or MetaCyc, so a group may be only a fragment of its pathway.

1. Nitrate reductase (NADH), EC 1.7.1.1, 1.7.1.2
   H+ + NADH + Nitrate -> NAD+ + Nitrite + H2O  (cytoplasm)
   Genes: G_311070

2. Carbamoyl phosphate synthase (glutamine), EC 6.3.4.16
   2 ATP + Bicarbonate + L-Glutamine + H2O -> 2 ADP + 2 H+ + Carbamoyl phosphate + Phosphate + L-Glutamate  (cytoplasm)
   Genes: G_300931

3. Formamidase, EC 3.5.1.49
   Formamide + H2O -> Formate + NH4+  (cytoplasm)
   Genes: G_310121 or G_310005

4. Cyanate lyase, mitochondria
   Cyanate + Bicarbonate + 3 H+ -> NH4+ + 2 CO2  (mitochondrion)
   Genes: G_310840

5. Nitrite reductase (NADPH), chloroplast
   5 H+ + Nitrite + 3 NADPH -> NH4+ + 2 H2O + 3 NADP+  (chloroplast)
   Genes: G_310326

6. Urease, mitochondria
   H2O + Urea + 2 H+ -> 2 NH4+ + CO2  (mitochondrion)
   Genes: G_306774